One subsystem of LPL_RA8 (Devlin-Moyer/macaw), a genome-scale metabolic model of Lactiplantibacillus plantarum WCFS1: 6 reactions and 9 genes.

reaction | equation | compartment | EC | gene rule | PMID
aspartate semialdehyde dehydrogenase;aspartate-semialdehyde dehydrogenase;aspartate-beta-semialdehyde dehydrogenase | L-aspartate-semialdehyde + NADP+ + phosphate ⇌ L-aspartyl-4-phosphate + NADPH + H+ | system | 1.2.1.11 | lp_1346 or lp_2570 | -
aspartate kinase;aspartokinase | ATP + L-aspartate ⇌ ADP + L-aspartyl-4-phosphate | system | 2.7.2.4 | lp_0979 or lp_2308 | -
4-hydroxy-tetrahydrodipicolinate synthase | L-aspartate-semialdehyde + pyruvate → (2S,4S)-4-hydroxy-2,3,4,5-tetrahydrodipicolinate + H+ + H2O | system | 4.3.3.7 | lp_2123 or lp_2685 | 20503968
4-hydroxy-tetrahydrodipicolinate reductase | (2S,4S)-4-hydroxy-2,3,4,5-tetrahydrodipicolinate + NADPH + H+ → (S)-2,3,4,5-tetrahydrodipicolinate + NADP+ + H2O | system | 1.17.1.8 | lp_1874 | 4378965
diaminopimelate epimerase | L,L-diaminopimelate ⇌ meso-diaminopimelate | system | 5.1.1.7 | lp_2185 | -
diaminopimelate decarboxylase | meso-diaminopimelate + H+ → CO2 + L-lysine | system | 4.1.1.20 | lp_1713 | -

Genes: lp_1346, lp_2570, lp_1713, lp_0979, lp_2308, lp_1874, lp_2123, lp_2685, lp_2185

Subsystem: L-lysine biosynthesis II